KBase model GCF_000178835.2, a genome-scale metabolic model of Cellulosilyticum lentocellum DSM 5427: subsystems with one or two reactions
The model file names no subsystems; reactions are grouped by the subsystem or pathway that their identifiers have in BiGG, VMH, KEGG or MetaCyc, so a group may be only a fragment of its pathway.

1. Isochorismate pyruvate-hydrolase, EC 3.3.2.1
   H2O + Isochorismate => Pyruvate + 2,3-Dihydroxy-2,3-dihydrobenzoate  (cytosol)
   Genes: CLOLE_RS20420
2. isochorismate pyruvate-lyase (salicylate-forming), EC 4.2.99.21
   Isochorismate => Pyruvate + SALC  (cytosol)
   Genes: CLOLE_RS15190
Subsystem: Biosynthesis of siderophore group nonribosomal peptides

1. Sulfate adenyltransferase
   H2O + ATP + GTP + Sulfate <=> Phosphate + PPi + GDP + H+ + APS  (cytosol)
   Genes: CLOLE_RS00325 and CLOLE_RS00320
2. O3-acetyl-L-serine:thiosulfate 2-amino-2-carboxyethyltransferase (reducing, L-cysteine-forming), EC 2.5.1.47, 2.5.1.49
   H2S2O3 + O-Acetyl-L-serine + trdrd => Acetate + H+ + Sulfite + L-Cysteine + trdox  (cytosol)
   Genes: CLOLE_RS08585 and CLOLE_RS07705
Subsystem: Cysteine Metabolism

1. S-ribosylhomocysteine lyase, EC 4.4.1.21
   S-Ribosylhomocysteine => Homocysteine + 4-5-dihydroxy-2-3-pentanedione  (cytosol)
   Genes: CLOLE_RS14925
Subsystem: S-adenosyl-L-methionine cycle I

1. diphosphate phosphohydrolase, EC 3.6.1.1
   H2O + PPi => 2 Phosphate + H+  (cytosol)
   Genes: CLOLE_RS05600
Subsystem: (aminomethyl)phosphonate degradation

1. L-Serine hydro-lyase (adding homocysteine), EC 4.2.1.22
   L-Serine + Homocysteine <=> H2O + Cystathionine  (cytosol)
   Genes: CLOLE_RS20900
Subsystem: Methionine Metabolism

1. ATP:acetate phosphotransferase, EC 2.7.2.1, 2.7.2.15
   ATP + Acetate <=> ADP + Acetylphosphate  (cytosol)
   Genes: CLOLE_RS11655
2. acetyl-CoA:phosphate acetyltransferase, EC 2.3.1.8
   Phosphate + Acetyl-CoA <=> CoA + Acetylphosphate  (cytosol)
   Genes: CLOLE_RS11660
Subsystem: Taurine and hypotaurine metabolism

1. Spermidine acetyltransferase, EC 2.3.1.57
   Acetyl-CoA + Spermidine => CoA + H+ + N1-Acetylspermidine  (cytosol)
   Genes: CLOLE_RS19055
Subsystem: spermine and spermidine degradation I

1. H2Ot5
   H2O [cytosol] => H2O [extracellular space]
2. GLUt2
   L-Glutamate [extracellular space] + H+ [extracellular space] <=> L-Glutamate [cytosol] + H+ [cytosol]
   Genes: CLOLE_RS10030
Subsystem: Transport, Vacuolar

1. dihydroorotic acid (menaquinone-8), EC 1.3.3.1
   S-Dihydroorotate + Menaquinone 8 => Orotate + Menaquinol 8  (cytosol)
   Genes: CLOLE_RS09215 and CLOLE_RS09220
Subsystem: Purine and Pyrimidine Biosynthesis

1. UDP-N-acetyl-D-mannosamine:N-acetyl-beta-D-glucosaminyldiphosphoundecaprenol beta-1,4-N-acetylmannosaminyltransferase, EC 2.4.1.187
   UDP-N-acetyl-D-mannosamine + Undecaprenyl diphospho N-acetyl-glucosamine <=> UDP + N-Acetyl-beta-D-mannosaminyl-1,4-N-acetyl-D- glucosaminyldiphosphoundecaprenol  (cytosol)
   Genes: CLOLE_RS17580
Subsystem: poly(ribitol phosphate) wall teichoic acid biosynthesis I (B. subtilis)

1. trans-hexaprenyltranstransferase, EC 2.5.1.-, 2.5.1.30
   Isopentenyldiphosphate + all-trans-Hexaprenyl diphosphate => PPi + H+ + all-trans-Heptaprenyl diphosphate  (cytosol)
   Genes: CLOLE_RS04660 and CLOLE_RS04665
Subsystem: Teichoic acid biosynthesis

1. acyl-CoA:sn-glycerol-3-phosphate 1-O-acyltransferase, EC 2.3.1.15
   Glycerol-3-phosphate + strcoa => CoA + 1-octadecanoyl-sn-glycerol 3-phosphate  (cytosol)
   Genes: CLOLE_RS10050 and CLOLE_RS11530 and CLOLE_RS11640
Subsystem: superpathway of phospholipid biosynthesis I (bacteria)

1. Sedoheptulose 1,7-bisphosphate D-glyceraldehyde-3-phosphate-lyase, EC 4.1.2.-, 4.1.2.13
   Sedoheptulose 1,7-bisphosphate <=> Glycerone-phosphate + D-Erythrose4-phosphate  (cytosol)
   Genes: CLOLE_RS07460
2. D-Fructose 6-phosphate:D-glyceraldehyde-3-phosphate glycolaldehyde transferase, EC 2.2.1.1
   D-fructose-6-phosphate + Glyceraldehyde3-phosphate <=> D-Xylulose5-phosphate + D-Erythrose4-phosphate  (cytosol)
   Genes: CLOLE_RS03090 and CLOLE_RS17490
Subsystem: Carbon fixation in photosynthetic organisms

1. Undecaprenyl-diphospho-N-acetylmuramoyl-(N-acetylglucosamine)-, EC 6.3.1.2
   ATP + NH3 + Undecaprenyl-diphospho-N-acetylmuramoyl-(N-acetylglucosamine)-L-alanyl-D-glutamyl-L-lysyl-D-alanyl-D-alanine => ADP + Phosphate + H+ + Undecaprenyl-diphospho-N-acetylmuramoyl-(N-acetylglucosamine)-L-alanyl-D-glutaminyl-L-lysyl-D-alanyl-D-alanine  (cytosol)
   Genes: CLOLE_RS21285
Subsystem: Peptidoglycan Metabolism

1. rxn04712, EC 4.1.99.-
   Fumarate + 2-Methylnaphthalene => Naphthyl-2-methyl-succinic acid  (cytosol)
   Genes: CLOLE_RS15190
Subsystem: Naphthalene degradation

1. Superoxide:superoxide oxidoreductase, EC 1.15.1.1
   2 H+ + 2 O2- => O2 + H2O2  (cytosol)
   Genes: CLOLE_RS09895 and CLOLE_RS13085
Subsystem: superoxide radicals degradation

1. Farnesyl diphosphate:Isopentenyl diphosphate farnesyl cistransferase, EC 2.5.1.-
   Isopentenyldiphosphate + Farnesyldiphosphate => PPi + H+ + trans,trans,cis-Geranylgeranyl diphosphate  (cytosol)
   Genes: CLOLE_RS16320 and CLOLE_RS12190
Subsystem: rubber biosynthesis

1. ATP phosphohydrolase (molybdate-importing), EC 3.6.3.29, 3.A.1.8.-
   H2O [cytosol] + ATP [cytosol] + Molybdate [extracellular space] => ADP [cytosol] + Phosphate [cytosol] + H+ [cytosol] + Molybdate [cytosol]
   Genes: CLOLE_RS02440
Subsystem: molybdenum cofactor biosynthesis

1. F(1)-ATPase, EC 3.6.3.14, 7.1.2.2
   ADP [cytosol] + Phosphate [cytosol] + 4 H+ [extracellular space] <=> H2O [cytosol] + ATP [cytosol] + 3 H+ [cytosol]
   Genes: CLOLE_RS18175 and CLOLE_RS18170 and CLOLE_RS18180 and CLOLE_RS18165 and CLOLE_RS18160
Subsystem: ATP biosynthesis

1. S-Adenosyl-L-methionine:8-amino-7-oxononanoate aminotransferase, EC 2.6.1.62
   S-Adenosyl-L-methionine + 8-Amino-7-oxononanoate <=> 7-8-Diaminononanoate + S-Adenosyl-4-methylthio-2-oxobutanoate  (cytosol)
   Genes: CLOLE_RS02930
Subsystem: Biotin metabolism

1. 6-phospho-beta-glucosidase
   H2O + Salicin-6P => D-glucose-6-phosphate + Saligenin  (cytosol)
   Genes: CLOLE_RS19660
Subsystem: Carbohydrates and related molecules

1. S-adenosyl-L-methionine:uroporphyrinogen-III C-methyltransferase, EC 2.1.1.107
   S-Adenosyl-L-methionine + UroporphyrinogenIII <=> S-Adenosyl-homocysteine + H+ + Precorrin 1  (cytosol)
   Genes: CLOLE_RS18345
2. S-adenosyl-L-methionine:precorrin-1 C-methyltransferase, EC 2.1.1.107
   S-Adenosyl-L-methionine + Precorrin 1 <=> S-Adenosyl-homocysteine + Precorrin 2  (cytosol)
   Genes: CLOLE_RS18345
Subsystem: adenosylcobalamin biosynthesis II (aerobic)

1. alanine racemase, EC 5.1.1.1
   L-Alanine <=> D-Alanine  (cytosol)
   Genes: CLOLE_RS07745 and CLOLE_RS07740 and CLOLE_RS15095
2. D-AlanineD-Alanine ligase (ADP-forming), EC 6.3.2.4
   ATP + 2 D-Alanine => ADP + Phosphate + H+ + Ala-Ala  (cytosol)
Subsystem: D-Alanine metabolism

1. D-lactate dehydrogenase, EC 1.1.-.-, 1.1.2.4, 1.1.5.-
   D-Lactate + Ubiquinone-8 => Pyruvate + Ubiquinol-8  (cytosol)
   Genes: CLOLE_RS11205
Subsystem: superpathway of methylglyoxal degradation

1. dihydronicotinamide adenine dinucleotide-coenzyme Q reductase, EC 1.6.5.2, 1.6.5.3, 1.6.5.9
   NADH + H+ + Ubiquinone-8 => NAD + Ubiquinol-8  (cytosol)
   Genes: CLOLE_RS15205 and CLOLE_RS04650
Subsystem: aerobic respiration I (cytochrome c)

1. geranylgeranyl-diphosphate:isopentenyl-diphosphate transtransferase, EC 2.5.1.81
   Isopentenyldiphosphate + Geranylgeranyl diphosphate => PPi + H+ + pendp  (cytosol)
   Genes: CLOLE_RS04665 or CLOLE_RS04660
Subsystem: ophiobolin F biosynthesis

1. UDP-N-acetyl-D-glucosamine:undecaprenyl-phosphate N-acetyl-D-glucosamine phosphotransferase, EC 2.7.8.33
   UDP-N-acetylglucosamine + Undecaprenylphosphate <=> UMP + Undecaprenyl diphospho N-acetyl-glucosamine  (cytosol)
   Genes: CLOLE_RS18480
Subsystem: enterobacterial common antigen biosynthesis

1. PPTT, EC 2.5.1.-, 2.5.1.33
   Isopentenyldiphosphate + pendp => PPi + H+ + all-trans-Hexaprenyl diphosphate  (cytosol)
   Genes: CLOLE_RS04665 or CLOLE_RS04660
Subsystem: Quinone Biosynthesis

1. 4-Carboxymuconolactone carboxy-lyase, EC 4.1.1.44
   H+ + 4-Carboxymuconolactone => CO2 + 3-oxoadipate-enol-lactone  (cytosol)
   Genes: CLOLE_RS15975
Subsystem: Benzoate degradation

1. acyl-coenzyme A ligase, EC 6.2.1.3
   ATP + CoA + ocdca => PPi + AMP + H+ + strcoa  (cytosol)
   Genes: CLOLE_RS19450 and CLOLE_RS18325
2. acyl-coenzyme A ligase, EC 6.2.1.3
   ATP + CoA + Myristic acid => PPi + AMP + H+ + Myristoyl-CoA  (cytosol)
   Genes: CLOLE_RS19450 and CLOLE_RS18325
Subsystem: long-chain fatty acid activation

1. potassium transport out via proton antiport, EC 2.A.37.-.-
   H+ [extracellular space] + K+ [cytosol] <=> H+ [cytosol] + K+ [extracellular space]
   Genes: (CLOLE_RS12975 and CLOLE_RS01630) or CLOLE_RS01325 or (CLOLE_RS01635 and CLOLE_RS01330 and CLOLE_RS12970)
Subsystem: Channel-type facilitator

1. adenylate kinase (Inorganic triphosphate)
   AMP + Triphosphate <=> ADP + PPi  (cytosol)
   Genes: CLOLE_RS17705
Subsystem: Nucleotide Metabolism

1. 3-aminopropanal:NAD+ oxidoreductase, EC 1.2.1.-, 1.2.1.19, 1.2.1.3
   NADH + 2 H+ + beta-Alanine <=> H2O + NAD + 3-Aminopropanal  (cytosol)
   Genes: CLOLE_RS10965 and CLOLE_RS10100
2. (R)-Pantoate:beta-alanine ligase (AMP-forming), EC 6.3.2.1
   ATP + beta-Alanine + Pantoate => PPi + AMP + 2 H+ + PAN  (cytosol)
Subsystem: beta-Alanine metabolism

1. arsenite transporter via uniport
   Arsenite [cytosol] <=> Arsenite [extracellular space]
   Genes: CLOLE_RS08135
Subsystem: arsenic detoxification (mammals)

1. 4-Nitrophenyl phosphate phosphohydrolase, EC 3.1.3.1, 3.1.3.2, 3.1.3.41
   H2O + 4-Nitrophenyl phosphate => Phosphate + PNP  (cytosol)
   Genes: CLOLE_RS19375
Subsystem: Aminobenzoate degradation

1. (S)-dihydroorotate:quinone oxidoreductase, EC 1.3.3.1, 1.3.5.2
   S-Dihydroorotate + Ubiquinone-8 => Orotate + Ubiquinol-8  (cytosol)
   Genes: CLOLE_RS09215 and CLOLE_RS09220
Subsystem: superpathway of histidine, purine, and pyrimidine biosynthesis

1. ATP:Sedoheptulose 7-phosphate 1-phosphotransferase, EC 2.7.1.11
   ATP + Sedoheptulose7-phosphate <=> ADP + H+ + Sedoheptulose 1,7-bisphosphate  (cytosol)
   Genes: CLOLE_RS13065 and CLOLE_RS12985
Subsystem: sedoheptulose bisphosphate bypass

1. fatty-acid--CoA ligase (octadecenoate)
   ATP + CoA + octadecenoate => PPi + AMP + Octadecenoyl-CoA  (cytosol)
   Genes: CLOLE_RS18325 and CLOLE_RS19450
Subsystem: Fatty acid activation

1. 1,4-dihydroxy-2-naphthoate octaprenyltransferase, EC 2.5.1.74
   1-4-Dihydroxy-2-naphthoate + Farnesylfarnesylgeraniol => CO2 + PPi + 2-Demethylmenaquinol 8  (cytosol)
2. GTP 7,8-8,9-dihydrolase, EC 3.5.4.16
   H2O + GTP => Formate + H+ + 7,8-Dihydroneopterin 3'-triphosphate  (cytosol)
Subsystem: superpathway of chorismate metabolism

1. 4-methyl-2-oxopentanoate:NAD+ oxidoreductase (CoA-mehtylpropanoylating), EC 1.2.1.25
   NAD + CoA + 4MOP => NADH + CO2 + Isovaleryl-CoA  (cytosol)
Subsystem: L-leucine degradation I

1. propanoyl-CoA:glyoxylate C-propanoyltransferase (thioester-hydrolysing, 2-carboxyethyl-forming), EC 2.3.3.11
   H2O + Glyoxalate + Propionyl-CoA => CoA + H+ + 2-Hydroxyglutarate  (cytosol)
Subsystem: C5-Branched dibasic acid metabolism

1. L-Aspartate-4-semialdehyde hydro-lyase (adding pyruvate and cyclizing), EC 4.2.1.52
   Pyruvate + L-Aspartate4-semialdehyde => 2 H2O + H+ + Dihydrodipicolinate  (cytosol)
Subsystem: L-lysine biosynthesis I

1. Fatty acid biosynthesis (n-C18:0)
   16 NADPH + 15 H+ + Acetoacetyl-ACP + 7 Malonyl-acyl-carrierprotein- => 8 H2O + 16 NADP + 7 CO2 + 7 ACP + Octadecanoyl-ACP  (cytosol)
Subsystem: Fatty acid synthesis

1. (S)-3-methyl-2-oxopentanoate:NAD+ 2-oxidoreductase (CoA-methylbutanoylating), EC 1.2.1.-, 1.2.1.25
   NAD + CoA + 3MOP => NADH + CO2 + 2-Methylbutyryl-CoA  (cytosol)
Subsystem: L-isoleucine degradation I

1. 2-dehydro-3-deoxy-L-pentonate glycolaldehyde-lyase (pyruvate-forming), EC 4.1.2.18, 4.1.2.28
   Pyruvate + Glycolaldehyde => 2-Dehydro-3-deoxy-L-pentonate  (cytosol)
2. 2-Dehydro-3-deoxy-L-arabinonate hydro-lyase, EC 4.2.1.141, 4.2.1.43
   2-Dehydro-3-deoxy-L-pentonate => H2O + 2,5-Dioxopentanoate  (cytosol)
Subsystem: Ascorbate and aldarate metabolism

1. fumarate reductase, EC 1.3.99.1
   Fumarate + 2-Demethylmenaquinol 8 => Succinate + 2-Demethylmenaquinone 8  (cytosol)
Subsystem: Citric Acid Cycle

1. 3-isopropylmalate dehydrogenase
   NAD + 2-Isopropylmalate => NADH + CO2 + 4MOP  (cytosol)
Subsystem: Valine, leucine, and isoleucine metabolism

1. UDPglucose:D-glucose-6-phosphate 1-alpha-D-glucosyltransferase, EC 2.4.1.15
   UDP + Trehalose 6-phosphate => UDP-glucose + D-glucose-6-phosphate  (cytosol)
Subsystem: trehalose biosynthesis I